Cysteine and methionine metabolism in Streptococcus sp. DD12
Subsystem of 1777880.0 (lanl/friendlyNets), a genome-scale metabolic model of Streptococcus sp. DD12. It holds 16 reactions and 12 genes.
The model file names no subsystems; reactions are grouped by the subsystem or pathway that their identifiers have in BiGG, VMH, KEGG or MetaCyc, so a group may be only a fragment of its pathway.

1. acetyl-CoA:L-serine O-acetyltransferase, EC 2.3.1.30
   Acetyl-CoA + L-Serine → CoA + O-Acetyl-L-serine  (cytosol)
   Genes: WP_066916271.1

2. O3-acetyl-L-serine:hydrogen-sulfide 2-amino-2-carboxyethyltransferase, EC 2.5.1.47, 2.5.1.65
   H2S + O-Acetyl-L-serine → Acetate + L-Cysteine  (cytosol)
   Genes: WP_066915853.1

3. O-Acetyl-L-homoserine succinate-lyase (adding cysteine), EC 2.5.1.48
   O-Acetyl-L-homoserine + L-Cysteine ⇌ Acetate + H+ + Cystathionine  (cytosol)
   Genes: WP_066915792.1

4. RXN-721
   L-Cysteine + O-Acetyl-L-homoserine ⇌ (2R)-2-azaniumyl-4-{[(2R)-2-azaniumyl-2-carboxylatoethyl]sulfanyl}butanoate + Acetate + H+  (cytosol)
   Genes: WP_066915792.1

5. O-Succinyl-L-homoserine succinate-lyase (adding cysteine), EC 2.5.1.48, 4.2.99.9
   L-Cysteine + O-Succinyl-L-homoserine ⇌ Succinate + H+ + (2R)-2-azaniumyl-4-{[(2R)-2-azaniumyl-2-carboxylatoethyl]sulfanyl}butanoate  (cytosol)
   Genes: WP_066915792.1

6. L-Cysteine:2-oxoglutarate aminotransferase, EC 2.6.1.1, 2.6.1.3
   2-Oxoglutarate + L-Cysteine ⇌ Mercaptopyruvate + L-Glutamate  (cytosol)
   Genes: WP_082753073.1

7. Methylthioadenosine methylthioribohydrolase, EC 3.2.2.16, 3.2.2.9
   5-Methylthioadenosine + H2O ⇌ Adenine + 5-Methylthio-D-ribose  (cytosol)
   Genes: WP_066915701.1 and WP_066915701.1

8. S-Adenosyl-L-homocysteine homocysteinylribohydrolase, EC 3.2.2.9
   H2O + S-Adenosyl-homocysteine ⇌ Adenine + S-Ribosylhomocysteine  (cytosol)
   Genes: WP_066915701.1

9. Succinyl-CoA:L-homoserine O-succinyltransferase, EC 2.3.1.46
   Succinyl-CoA + L-Homoserine → CoA + O-Succinyl-L-homoserine  (cytosol)
   Genes: WP_066915082.1

10. O4-succinyl-L-homoserine:hydrogen sulfide S-(3-amino-3-carboxypropyl)transferase, EC 2.5.1.-, 2.5.1.48
   O-Succinyl-L-homoserine + H2S → Succinate + Homocysteine  (cytosol)
   Genes: WP_066915792.1

11. S-Adenosyl-L-methionine:L-homocysteine S-methyltransferase, EC 2.1.1.10
   S-Adenosyl-L-methionine + Homocysteine → L-Methionine + S-Adenosyl-homocysteine + H+  (cytosol)
   Genes: WP_066914311.1

12. S-Adenosyl-L-homocysteine hydrolase, EC 3.3.1.1
   H2O + S-Adenosyl-homocysteine → Homocysteine + Adenosine  (cytosol)

13. 5-Methyltetrahydropteroyltri-L-glutamate:L-homocysteine S-methyltransferase, EC 2.1.1.14
   Homocysteine + 5-Methyltetrahydropteroyltri-L-glutamate ⇌ L-Methionine + Tetrahydropteroyltri-L-glutamate  (cytosol)
   Genes: WP_066914087.1 or WP_066915339.1

14. ATP:L-methionine S-adenosyltransferase, EC 2.5.1.6
   H2O + ATP + L-Methionine → Phosphate + PPi + S-Adenosyl-L-methionine + H+  (cytosol)
   Genes: WP_066915511.1

15. L-methionine:oxidized-thioredoxin S-oxidoreductase, EC 1.8.4.13, 1.8.4.14
   H2O + L-Methionine + trdox ⇌ L-Methionine S-oxide + trdrd  (cytosol)
   Genes: WP_156471437.1 or WP_066915173.1

16. O-Succinyl-L-homoserine succinate-lyase (deaminating; 2-oxobutanoate-forming), EC 2.5.1.48, 4.3.1.-
   H2O + O-Succinyl-L-homoserine → NH3 + Succinate + H+ + 2-Oxobutyrate  (cytosol)
   Genes: WP_066915792.1